# Cardiolipin Biosynthesis CL(i-15:0/i-15:0/18:2(9Z,11Z)/24:0) (PW599639)

Organism: Bos taurus
Category: Metabolic
Propagated by homology from PW450951

## Description
Cardiolipin (CL) is an important component of the inner mitochondrial membrane where it constitutes about 20% of the total lipid composition. It is essential for the optimal function of numerous enzymes that are involved in mitochondrial energy metabolism (Wikipedia). Cardiolipin biosynthesis occurs mainly in the mitochondria, but there also exists an alternative synthesis route for CDP-diacylglycerol that takes place in the endoplasmic reticulum. This second route may supplement this pathway. All membrane-localized enzymes are coloured dark green in the image. First, dihydroxyacetone phosphate (or glycerone phosphate) from glycolysis is used by the cytosolic enzyme glycerol-3-phosphate dehydrogenase [NAD(+)] to synthesize sn-glycerol 3-phosphate. Second, the mitochondrial outer membrane enzyme glycerol-3-phosphate acyltransferase esterifies an acyl-group to the sn-1 position of sn-glycerol 3-phosphate to form 1-acyl-sn-glycerol 3-phosphate (lysophosphatidic acid or LPA). Third, the enzyme 1-acyl-sn-glycerol-3-phosphate acyltransferase converts LPA into phosphatidic acid (PA or 1,2-diacyl-sn-glycerol 3-phosphate) by esterifying an acyl-group to the sn-2 position of the glycerol backbone. PA is then transferred to the inner mitochondrial membrane to continue cardiolipin synthesis. Fourth, magnesium-dependent phosphatidate cytidylyltransferase catalyzes the conversion of PA into CDP-diacylglycerol. Fifth, CDP-diacylglycerol--glycerol-3-phosphate 3-phosphatidyltransferase synthesizes phosphatidylglycerophosphate (PGP). Sixth, phosphatidylglycerophosphatase and protein-tyrosine phosphatase dephosphorylates PGP to form phosphatidylglycerol (PG). Last, cardiolipin synthase catalyzes the synthesis of cardiolipin by transferring a phosphatidyl group from a second CDP-diacylglycerol to PG. It requires a divalent metal cation cofactor.

## Reactions among these elements
1. Dihydroxyacetone phosphate + NADH => Glycerol 3-phosphate + NAD; catalyst: Glycerol-3-phosphate dehydrogenase [NAD(+)], cytoplasmic (GPD1)
2. Isopentadecanoyl-CoA + Glycerol 3-phosphate => Coenzyme A + LysoPA(i-15:0/0:0); catalyst: Glycerol-3-phosphate acyltransferase

## Proteins
Glycerol-3-phosphate dehydrogenase [NAD(+)], cytoplasmic (GPD1, Q5EA88); Glycerol-3-phosphate dehydrogenase [NAD(+)], cytoplasmic (GPD1, Q2HJE6); Phosphatidate cytidylyltransferase 2 (CDS2, A0JNC1); CDP-diacylglycerol--glycerol-3-phosphate 3-phosphatidyltransferase, mitochondrial (PGS1, Q2KJ28); Glycerol-3-phosphate acyltransferase; 1-Acyl-sn-glycerol-3-phosphate acyltransferase epsilon; Phosphatidylglycerophosphatase and protein-tyrosine phosphatase 1; Cardiolipin synthase

## Genes in the diagram
GPAM, AGPAT4, PTPMT1, CRLS1

## Metabolites
CDP-DG(i-15:0/i-15:0); Coenzyme A; Cytidine monophosphate; Cytidine triphosphate; Dihydroxyacetone phosphate; Glycerol 3-phosphate; Hydrogen Ion; Isopentadecanoyl-CoA; LysoPA(i-15:0/0:0); NAD; NADH; PA(i-15:0/i-15:0); PG(16:0/16:0); Phosphate; Pyrophosphate; Water